One subsystem of 553190.4 (emmamglass/bacterialvaginosis_interactions), a genome-scale metabolic model of Gardnerella vaginalis 409-05: 63 reactions and 60 genes.
The model file names no subsystems; reactions are grouped by the subsystem or pathway that their identifiers have in BiGG, VMH, KEGG or MetaCyc, so a group may be only a fragment of its pathway.
Gene identifiers with a prefix, such as gva:HMPREF0424_1038, appear to be sequence matches in KEGG and can belong to other species.

1. 5-carboxyamino-1-(5-phospho-D-ribosyl)imidazole carboxymutase, EC 5.4.99.18
   5'-Phosphoribosyl-4-carboxy-5-aminoimidazole => 5-phosphoribosyl-5-carboxyaminoimidazole + H+  (cytosol)
   Genes: gva:HMPREF0424_1038

2. Adenylate Cyclase, Nucleus, EC 4.6.1.1
   ATP => cAMP + PPi + H+  (cytosol)
   Genes: aba:Acid345_2395 or arp:NIES39_A07050 or lfs:HFV01_24045 or ter:Tery_3412

3. Guanylate Cyclase, Nucleus, EC 4.6.1.1, 4.6.1.2
   GTP => cGMP + PPi + H+  (cytosol)
   Genes: aba:Acid345_2395 or arp:NIES39_A07050 or lfs:HFV01_24045 or ter:Tery_3412

4. Atp:Damp Phosphotransferase, EC 2.7.4.11, 2.7.4.3
   dAMP + ATP + H+ <=> dADP + ADP  (cytosol)
   Genes: gva:HMPREF0424_0272

5. 2'-Deoxyadenosine 5'-diphosphate:oxidized-thioredoxin, EC 1.17.4.1
   ADP + trdrd <=> H2O + dADP + trdox  (cytosol)
   Genes: kcr:Kcr_0134 or gva:HMPREF0424_0176 or gva:HMPREF0424_0177 or jpo:G7058_09485

6. dATP:pyruvate 2-O-phosphotransferase, EC 2.7.1.40
   Phosphoenolpyruvate + H+ + dADP <=> dATP + Pyruvate  (cytosol)
   Genes: gva:HMPREF0424_0607

7. GTP:pyruvate 2-O-phosphotransferase, EC 2.7.1.40
   GDP + Phosphoenolpyruvate + H+ <=> Pyruvate + GTP  (cytosol)
   Genes: gva:HMPREF0424_0607

8. dATP:pyruvate O2-phosphotransferase, EC 2.7.1.40
   Phosphoenolpyruvate + H+ + dGDP <=> Pyruvate + dGTP  (cytosol)
   Genes: gva:HMPREF0424_0607

9. 2'-Deoxyguanosine 5'-triphosphate diphosphohydrolase, EC 3.6.1.-, 3.6.1.19
   dGTP + H2O => PPi + 2 H+ + dGMP  (cytosol)
   Genes: gva:HMPREF0424_0340 or cst:CLOST_0588

10. Dgmp Phosphotransferase, EC 2.7.4.12, 2.7.4.8
   dGMP + ATP + H+ <=> dGDP + ADP  (cytosol)
   Genes: gva:HMPREF0424_0915

11. 2'-Deoxyguanosine 5'-diphosphate:oxidized-thioredoxin, EC 1.17.4.1
   GDP + trdrd <=> H2O + dGDP + trdox  (cytosol)
   Genes: kcr:Kcr_0134 or gva:HMPREF0424_0176 or gva:HMPREF0424_0177 or jpo:G7058_09485

12. 2'-Deoxyguanosine 5'-monophosphate phosphohydrolase, EC 3.1.3.5
   H2O + dGMP => Deoxyguanosine + Phosphate  (cytosol)
   Genes: bana:BARAN1_0251 or hip:CGSHiEE_04680

13. dGTP triphosphohydrolase, EC 3.1.5.1
   H2O + dGTP <=> Triphosphate + Deoxyguanosine + H+  (cytosol)
   Genes: gva:HMPREF0424_1051

14. Adenylokinase, EC 2.7.4.3
   ATP + AMP + H+ <=> 2 ADP  (cytosol)
   Genes: gva:HMPREF0424_0272

15. 3.6.4.9-RXN, EC 3.6.1.15, 3.6.1.3, 3.6.1.5
   H2O + ATP => ADP + Phosphate + H+  (cytosol)
   Genes: cki:Calkr_2296 or mbur:EQU24_09900 or cmq:B840_02390 or opr:Ocepr_0567 or gva:HMPREF0424_0629

16. Glutamine Ribosylpyrophosphate 5-Phosphate Amidotransferase, EC 2.4.2.14
   H2O + L-Glutamine + PRPP => PPi + L-Glutamate + H+ + 5-Phosphoribosylamine  (cytosol)
   Genes: gva:HMPREF0424_1032

17. Phosphoribosylglycinamide Synthetase, EC 6.3.4.13
   5-Phosphoribosylamine + ATP + Glycine => GAR + ADP + Phosphate + H+  (cytosol)
   Genes: gva:HMPREF0424_1034

18. Phosphoribosylglycinamide Formyltransferase, EC 2.1.2.2
   10-Formyltetrahydrofolate + GAR <=> H+ + Tetrahydrofolate + N-Formyl-GAR  (cytosol)
   Genes: gva:HMPREF0424_1029

19. 10-Formyltetrahydrofolate:5'-phosphoribosyl-5-amino-4-, EC 2.1.2.3
   10-Formyltetrahydrofolate + AICAR <=> FAICAR + Tetrahydrofolate  (cytosol)
   Genes: gva:HMPREF0424_0832

20. IMP 1,2-hydrolase (decyclizing), EC 2.1.2.3, 3.5.4.10
   FAICAR => H2O + IMP  (cytosol)
   Genes: gva:HMPREF0424_0832

21. IMP dehydrogenase, EC 1.1.1.205
   IMP + H2O + NAD <=> XMP + NADH + H+  (cytosol)
   Genes: gva:HMPREF0424_0814 or gva:HMPREF0424_1082

22. Gmp Synthetase, EC 6.3.4.1, 6.3.5.2
   ATP + NH3 + XMP => PPi + AMP + 3 H+ + GMP  (cytosol)
   Genes: gva:HMPREF0424_0626

23. Guanylate Kinase, EC 2.7.4.8
   ATP + H+ + GMP <=> GDP + ADP  (cytosol)
   Genes: gva:HMPREF0424_0915

24. 5'-AMP nucleotidase, EC 3.1.3.5
   H2O + GMP <=> Phosphate + Guanosine  (cytosol)
   Genes: bana:BARAN1_0251 or hip:CGSHiEE_04680

25. Guanosine ribohydrolase, EC 3.2.2.1
   Guanosine + H2O <=> Guanine + beta-D-Ribofuranose  (cytosol)
   Genes: gva:HMPREF0424_1044 or gva:HMPREF0424_0577 or gva:HMPREF0424_0319

26. Diphosphate 5-Phospho-Alpha-D-Ribosyltransferase, EC 2.4.2.22, 2.4.2.7, 2.4.2.8
   PRPP + Guanine => GMP + PPi + H+  (cytosol)
   Genes: gva:HMPREF0424_0364 or gva:HMPREF0424_0834 or syf:Synpcc7942_2454 or gva:HMPREF0424_1133

27. Guanine Deaminase, EC 3.5.4.3
   H2O + H+ + Guanine => NH3 + XAN  (cytosol)
   Genes: rru:Rru_A0650

28. RXN0-363, EC 3.2.2.1, 3.2.2.8
   Xanthosine + H2O <=> D-Ribose + XAN  (cytosol)
   Genes: gva:HMPREF0424_1044 or gva:HMPREF0424_0577 or gva:HMPREF0424_0319

29. Xmp:Pyrophosphate Phosphoribosyltransferase, EC 2.4.2.22, 2.4.2.8
   PRPP + XAN => PPi + H+ + XMP  (cytosol)
   Genes: gva:HMPREF0424_0364 or gva:HMPREF0424_1133

30. GMP synthase, EC 6.3.5.2
   H2O + ATP + L-Glutamine + XMP => PPi + AMP + L-Glutamate + 3 H+ + GMP  (cytosol)
   Genes: gva:HMPREF0424_0626

31. Xanthosine 5'-Phosphate Phosphohydrolase, EC 3.1.3.5
   H2O + XMP => Phosphate + Xanthosine  (cytosol)
   Genes: bana:BARAN1_0251 or hip:CGSHiEE_04680

32. Inosinase, EC 3.2.2.1, 3.2.2.2
   Inosine + H2O <=> HYXN + beta-D-Ribofuranose  (cytosol)
   Genes: gva:HMPREF0424_1044 or gva:HMPREF0424_0577 or gva:HMPREF0424_0319

33. Hypoxanthine Phosphoribosyltransferase, EC 2.4.2.8
   PRPP + HYXN => PPi + H+ + IMP  (cytosol)
   Genes: gva:HMPREF0424_1133

34. 5'-AMP nucleotidase, EC 3.1.3.5, 3.1.3.99
   H2O + IMP <=> Phosphate + Inosine  (cytosol)
   Genes: bana:BARAN1_0251 or hip:CGSHiEE_04680

35. ADENYLOSUCCINATE-SYNTHASE-RXN, EC 6.3.4.4
   GTP + L-Aspartate + IMP => Phosphate + GDP + 2 H+ + Adenylosuccinate  (cytosol)
   Genes: gva:HMPREF0424_0115

36. 6-N-(1,2-dicarboxyethyl)AMP AMP-lyase, EC 4.3.2.2
   Adenylosuccinate <=> AMP + Fumarate  (cytosol)
   Genes: gva:HMPREF0424_0707

37. 6-N-(1,2-Dicarboxyethyl)Amp Amp-Lyase, EC 4.3.2.2
   SAICAR <=> Fumarate + AICAR  (cytosol)
   Genes: gva:HMPREF0424_0707

38. N-Ribosyladenine Ribohydrolase, EC 3.2.2.1, 3.2.2.7
   Adenosine + H2O <=> Adenine + beta-D-Ribofuranose  (cytosol)
   Genes: gva:HMPREF0424_1044 or gva:HMPREF0424_0577 or gva:HMPREF0424_0319

39. ADENPRIBOSYLTRAN-RXN, EC 2.4.2.7, 2.4.2.8
   PRPP + Adenine => PPi + AMP + H+  (cytosol)
   Genes: gva:HMPREF0424_0834 or syf:Synpcc7942_2454 or gva:HMPREF0424_1133

40. Amp Phosphoribohydrolase, EC 3.2.2.4
   H2O + AMP <=> alpha-D-Ribose 5-phosphate + Adenine  (cytosol)
   Genes: xpo:XPG1_2741

41. Phosphoribosylformylglycinamidine Synthase, EC 6.3.5.3
   N-Formyl-GAR + H2O + ATP + L-Glutamine => 5'-Phosphoribosylformylglycinamidine + ADP + Phosphate + L-Glutamate + H+  (cytosol)
   Genes: gva:HMPREF0424_1031

42. Phosphoribosylformylglycinamidine Cyclo-Ligase, EC 6.3.3.1
   ATP + 5'-Phosphoribosylformylglycinamidine <=> AIR + ADP + Phosphate + H+  (cytosol)
   Genes: bpro:PMF13cell1_05378 or gva:HMPREF0424_1033 or clt:CM240_2724 or ruk:A4V00_16220

43. 5-Amino-1-(5-Phospho-D-Ribosyl)Imidazole:Carbon-Dioxide Ligase (Adp-Forming), EC 6.3.4.18
   ATP + H2CO3 + AIR => 5-phosphoribosyl-5-carboxyaminoimidazole + ADP + Phosphate + 2 H+  (cytosol)
   Genes: gva:HMPREF0424_1039

44. Gtp Diphosphokinase, EC 2.7.6.5
   ATP + GTP <=> AMP + 2 H+ + Guanosine 5'-triphosphate,3'-diphosphate  (cytosol)
   Genes: gva:HMPREF0424_1091 or gvh:HMPREF9231_0300 or gva:HMPREF0424_0704

45. Guanosine-5'-Triphosphate,3'-Diphosphate Pyrophosphatase, EC 3.6.1.11, 3.6.1.40
   Guanosine 5'-triphosphate,3'-diphosphate + H2O => Guanosine 3',5'-bis(diphosphate) + Phosphate + H+  (cytosol)
   Genes: gva:HMPREF0424_0667

46. Guanosine-3',5'-bis(diphosphate) 3'-pyrophosphohydrolase, EC 3.1.7.2
   H2O + Guanosine 3',5'-bis(diphosphate) => PPi + GDP  (cytosol)
   Genes: gva:HMPREF0424_0704

47. Phosphoribosylaminoimidazole-Succinocarboxamide Synthetase, EC 6.3.2.6
   L-Aspartate + ATP + 5'-Phosphoribosyl-4-carboxy-5-aminoimidazole => SAICAR + ADP + Phosphate + 2 H+  (cytosol)
   Genes: gva:HMPREF0424_1030

48. Allantoinase, EC 3.5.2.5
   (S)-(+)-allantoin + H2O => Allantoate + H+  (cytosol)
   Genes: gva:HMPREF0424_0775

49. Allantoate deiminase, EC 3.5.3.9
   H2O + 2 H+ + Allantoate <=> Ureidoglycine + CO2 + NH3  (cytosol)
   Genes: gva:HMPREF0424_0773

50. 1-(5'-Phosphoribosyl)-5-Amino-4-Imidazolecarboxamide:Pyrophosphate Phosphoribosyltransferase, EC 2.4.2.7
   5-Amino-4-imidazolecarboxyamide + PRPP => AICAR + PPi + H+  (cytosol)
   Genes: gva:HMPREF0424_0834 or syf:Synpcc7942_2454

51. 2'-Deoxyinosine-5'-triphosphate pyrophosphohydrolase, EC 3.6.1.-, 3.6.1.19
   dITP + H2O => dIMP + PPi + 2 H+  (cytosol)
   Genes: gva:HMPREF0424_0340 or cst:CLOST_0588

52. GTP diphosphohydrolase (diphosphate-forming), EC 3.6.1.19, 3.6.1.8
   H2O + GTP => PPi + 2 H+ + GMP  (cytosol)
   Genes: gva:HMPREF0424_0340 or cst:CLOST_0588

53. Inosine 5'-triphosphate pyrophosphohydrolase, EC 3.6.1.-, 3.6.1.19, 3.6.1.8
   ITP + H2O => PPi + 2 H+ + IMP  (cytosol)
   Genes: gva:HMPREF0424_0340 or cst:CLOST_0588

54. Sulfate Adenylyltransferase, EC 2.7.7.4
   APS + PPi => Sulfate + ATP  (cytosol)
   Genes: abq:ABAZ39_06030 or pmob:HG718_01310 or azt:TSH58p_03810 or rpe:RPE_1761 or pcay:FRD00_13355

55. Adenylylsulfate Kinase, EC 2.7.1.25
   ATP + APS <=> 3-phosphoadenylylsulfate + ADP + H+  (cytosol)
   Genes: abq:ABAZ39_06030 or pmob:HG718_01310 or azt:TSH58p_03810 or rpe:RPE_1761 or pcay:FRD00_13355

56. 5'-Nucleotidase, EC 3.1.3.5
   H2O + AMP => Phosphate + Adenosine  (cytosol)
   Genes: bana:BARAN1_0251 or hip:CGSHiEE_04680

57. 2'-Deoxyadenosine 5'-monophosphate phosphohydrolase, EC 3.1.3.5
   H2O + dAMP => Deoxyadenosine + Phosphate  (cytosol)
   Genes: bana:BARAN1_0251 or hip:CGSHiEE_04680

58. APS:ATP adenylyltransferase, EC 2.7.7.53
   ATP + APS => AppppA + Sulfate + H+  (cytosol)
   Genes: marm:YQ22_15820

59. P1,P4-Bis(5'-Adenosyl)-Tetraphosphate Adenylohydrolase, EC 3.6.1.17, 3.6.1.61
   H2O + AppppA <=> ATP + AMP + H+  (cytosol)
   Genes: pas:Pars_2202

60. ADP:ATP adenylyltransferase, EC 2.7.7.53
   ATP + ADP => Phosphate + H+ + AppppA  (cytosol)
   Genes: marm:YQ22_15820

61. P1,P4-Bis(5'-nucleosyl)-tetraphosphate nucleotidohydrolase, EC 3.6.1.17
   XppppX + H2O => H+ + XMP + XTP  (cytosol)
   Genes: pas:Pars_2202

62. XTP pyrophosphohydrolase, EC 3.6.1.-, 3.6.1.19, 3.6.1.66
   XTP + H2O => PPi + 2 H+ + XMP  (cytosol)
   Genes: gva:HMPREF0424_0340 or cst:CLOST_0588

63. Bis(5'-Nucleosyl)-Tetraphosphatase (Asymmetrical), EC 3.6.1.17
   GppppG + H2O => GTP + H+ + GMP  (cytosol)
   Genes: pas:Pars_2202

Genes: gva:HMPREF0424_0814, gva:HMPREF0424_1082, gva:HMPREF0424_1038, gva:HMPREF0424_1034, aba:Acid345_2395, arp:NIES39_A07050, lfs:HFV01_24045, ter:Tery_3412, gva:HMPREF0424_1044, gva:HMPREF0424_0577, gva:HMPREF0424_0319, gva:HMPREF0424_1031, gva:HMPREF0424_0364, gva:HMPREF0424_1133, gva:HMPREF0424_0834, syf:Synpcc7942_2454, gva:HMPREF0424_0667, bpro:PMF13cell1_05378, gva:HMPREF0424_1033, clt:CM240_2724, ruk:A4V00_16220, gva:HMPREF0424_0272, cki:Calkr_2296, mbur:EQU24_09900, cmq:B840_02390, opr:Ocepr_0567, gva:HMPREF0424_0629, gva:HMPREF0424_1032, gva:HMPREF0424_1091, gvh:HMPREF9231_0300, gva:HMPREF0424_0704, gva:HMPREF0424_1030, gva:HMPREF0424_0775, gva:HMPREF0424_0915, gva:HMPREF0424_1039, gva:HMPREF0424_0340, cst:CLOST_0588, kcr:Kcr_0134, gva:HMPREF0424_0176, gva:HMPREF0424_0177, jpo:G7058_09485, gva:HMPREF0424_0832, abq:ABAZ39_06030, pmob:HG718_01310, azt:TSH58p_03810, rpe:RPE_1761, pcay:FRD00_13355, gva:HMPREF0424_0773, gva:HMPREF0424_0626, gva:HMPREF0424_0707, bana:BARAN1_0251, hip:CGSHiEE_04680, gva:HMPREF0424_0115, gva:HMPREF0424_1029, gva:HMPREF0424_1051, gva:HMPREF0424_0607, marm:YQ22_15820, rru:Rru_A0650, xpo:XPG1_2741, pas:Pars_2202

Subsystem: Purine metabolism